LF_bin_16_pep (JianfengLiu1/Biohydrogen_GEMs_iMeta): Purine and Pyrimidine Biosynthesis
Organism: an organism or community that the file does not name
18 reactions and 14 genes.
The model file names no subsystems; reactions are grouped by the subsystem or pathway that their identifiers have in BiGG, VMH, KEGG or MetaCyc, so a group may be only a fragment of its pathway.

1. Adenylosuccinate synthase, EC 6.3.4.4
   L-Aspartate + GTP + IMP -> N6-(1,2-Dicarboxyethyl)-AMP + GDP + 2 H+ + Phosphate  (cytosol)
   Genes: LF_bin_16_GM001270

2. Adenylsuccinate lyase, EC 4.3.2.2
   N6-(1,2-Dicarboxyethyl)-AMP <-> AMP + Fumarate  (cytosol)

3. Adenylosuccinate lyase, EC 4.3.2.2
   (S)-2-[5-Amino-1-(5-phospho-D-ribosyl)imidazole-4-carboxamido]succinate <-> 5-Amino-1-(5-Phospho-D-ribosyl)imidazole-4-carboxamide + Fumarate  (cytosol)

4. Phosphoribosylaminoimidazolecarboxamide formyltransferase, EC 2.1.2.3
   10-Formyltetrahydrofolate + 5-Amino-1-(5-Phospho-D-ribosyl)imidazole-4-carboxamide <-> 5-Formamido-1-(5-phospho-D-ribosyl)imidazole-4-carboxamide + 5,6,7,8-Tetrahydrofolate  (cytosol)
   Genes: LF_bin_16_GM000201

5. IMP cyclohydrolase, EC 2.1.2.3, 3.5.4.10
   H2O + IMP <-> 5-Formamido-1-(5-phospho-D-ribosyl)imidazole-4-carboxamide  (cytosol)
   Genes: LF_bin_16_GM000201

6. Phosphoribosylglycinamide formyltransferase, EC 2.1.2.2
   10-Formyltetrahydrofolate + N1-(5-Phospho-D-ribosyl)glycinamide <-> N2-Formyl-N1-(5-phospho-D-ribosyl)glycinamide + H+ + 5,6,7,8-Tetrahydrofolate  (cytosol)
   Genes: LF_bin_16_GM000141

7. Phosphoribosylformylglycinamidine synthase, EC 6.3.5.3
   ATP + N2-Formyl-N1-(5-phospho-D-ribosyl)glycinamide + L-Glutamine + H2O -> ADP + 2-(Formamido)-N1-(5-phospho-D-ribosyl)acetamidine + L-Glutamate + 2 H+ + Phosphate  (cytosol)
   Genes: LF_bin_16_GM001574

8. Phosphoribosylaminoimidazole carboxylase, EC 6.3.4.18
   5-amino-1-(5-phospho-D-ribosyl)imidazole + ATP + Bicarbonate -> 5-phosphoribosyl-5-carboxyaminoimidazole + ADP + H+ + Phosphate  (cytosol)
   Genes: LF_bin_16_GM000195

9. Phosphoribosylaminoimidazole carboxylase (mutase rxn), EC 5.4.99.18
   5-amino-1-(5-phospho-D-ribosyl)imidazole-4-carboxylate <-> 5-phosphoribosyl-5-carboxyaminoimidazole  (cytosol)
   Genes: LF_bin_16_GM000195

10. Aspartate carbamoyltransferase, EC 2.1.3.2
   L-Aspartate + Carbamoyl phosphate -> N-Carbamoyl-L-aspartate + H+ + Phosphate  (cytosol)
   Genes: LF_bin_16_GM000407

11. Glutamine phosphoribosyldiphosphate amidotransferase, EC 2.4.2.14
   L-Glutamine + H2O + 5-Phospho-alpha-D-ribose 1-diphosphate -> L-Glutamate + Diphosphate + 5-Phospho-beta-D-ribosylamine  (cytosol)
   Genes: LF_bin_16_GM001335

12. Phosphoribosylglycinamide synthase, EC 6.3.4.13
   ATP + Glycine + 5-Phospho-beta-D-ribosylamine <-> ADP + N1-(5-Phospho-D-ribosyl)glycinamide + H+ + Phosphate  (cytosol)
   Genes: LF_bin_16_GM001337

13. IMP dehydrogenase, EC 1.1.1.205
   H2O + IMP + NAD+ -> H+ + NADH + Xanthosine 5'-phosphate  (cytosol)
   Genes: LF_bin_16_GM000833

14. GMP synthase, EC 6.3.5.2
   ATP + Ammonium + Xanthosine 5'-phosphate -> AMP + GMP + 2 H+ + Diphosphate  (cytosol)
   Genes: LF_bin_16_GM001153

15. Guanylate kinase  GMPdATP, EC 2.7.4.8
   DATP + GMP <-> DADP + GDP  (cytosol)
   Genes: LF_bin_16_GM000175

16. GMP synthase, EC 6.3.5.2
   ATP + L-Glutamine + H2O + Xanthosine 5'-phosphate -> AMP + L-Glutamate + GMP + 2 H+ + Diphosphate  (cytosol)
   Genes: LF_bin_16_GM001153

17. Phosphoribosylaminoimidazolesuccinocarboxamide synthase, EC 6.3.2.6
   5-amino-1-(5-phospho-D-ribosyl)imidazole-4-carboxylate + L-Aspartate + ATP -> (S)-2-[5-Amino-1-(5-phospho-D-ribosyl)imidazole-4-carboxamido]succinate + ADP + H+ + Phosphate  (cytosol)
   Genes: LF_bin_16_GM000480

18. YUMP synthetase
   Alpha-D-Ribose 5-phosphate + Uracil <-> H2O + Pseudouridine 5 phosphate  (cytosol)
   Genes: LF_bin_16_GM000351 and LF_bin_16_GM000605